AGORA2 Escherichia coli 2747800: Propanoate metabolism
Organism: Escherichia coli 2747800
18 reactions and 33 genes.

- 2-Hydroxybutyrate + Nicotinamide adenine dinucleotide <-> 2-Oxobutanoate + proton + Nicotinamide adenine dinucleotide - reduced in the cytosol. 2-Hydroxybutyrate:NAD+ Oxidoreductase (EC 1.1.1.27), encoded by EC2747800_RS01510. Rhea 36374; KEGG R01000; MetaNetX MNXR94796.
- 2-Oxobutanoate + Coenzyme A -> Formate + Propanoyl-CoA in the cytosol. 2-Oxobutanoate formate lyase (EC 2.3.1.54), encoded by (EC2747800_RS05055 or EC2747800_RS21825 or EC2747800_RS17920) or EC2747800_RS17920. MetaNetX MNXR3938.
- proton + Nicotinamide adenine dinucleotide phosphate - reduced + acryloyl-CoA(4-) <-> Nicotinamide adenine dinucleotide phosphate + Propanoyl-CoA in the cytosol. Acylyl-CoA reductase, encoded by WP_001481726.1.
- Water + Oxaloacetate + Propanoyl-CoA -> 2-methylcitrate(3-) + Coenzyme A + proton in the cytosol. 2-Methylcitrate Synthase (EC 2.3.3.5), encoded by (EC2747800_RS02095 or WP_001732608.1) or EC2747800_RS22070. Rhea 23783; KEGG R00931; MetaNetX MNXR101417.
- 2-methylcitrate(3-) -> (Z)-but-2-ene-1,2,3-tricarboxylate + Water in the cytosol. 2-methylcitrate dehydratase (EC 4.2.1.79), encoded by EC2747800_RS02100 or WP_001391066.1. MetaNetX MNXR33677.
- (Z)-but-2-ene-1,2,3-tricarboxylate + Water -> (2S,3R)-3-hydroxybutane-1,2,3-tricarboxylate in the cytosol. 2-methylisocitrate dehydratase (EC 4.2.1.99), no gene assigned.
- (2S,3R)-3-hydroxybutane-1,2,3-tricarboxylate <-> Pyruvate + Succinate in the cytosol. methylisocitrate lyase (EC 4.1.3.30), encoded by WP_000052173.1 or EC2747800_RS02090. MetaNetX MNXR3442.
- Malonyl-CoA + Pyruvate <-> Acetyl-CoA + Oxaloacetate in the cytosol. Malonyl CoA pyruvate carboxytransferase, encoded by EC2747800_RS23560. MetaNetX MNXR14578.
- (S)-methylmalonyl-CoA(5-) + Pyruvate <-> Oxaloacetate + Propanoyl-CoA in the cytosol. S 2 Methyl 3 oxopropanoyl CoA pyruvate carboxyltransferase, encoded by EC2747800_RS23560. MetaNetX MNXR84576.
- choloyl-CoA(4-) + Propanoyl-CoA <-> 3alpha,7alpha,12alpha-trihydroxy-24-oxo-5beta-cholestan-26-oyl-CoA(4-) + Coenzyme A in the cytosol. Propanoyl-CoA:acetyl-CoA C-acyltransferase, encoded by EC2747800_RS11550 or WP_001355815.1.
- hydrogenphosphate + Propanoyl-CoA -> Coenzyme A + Propanoyl phosphate in the cytosol. Phosphate acetyltransferase (EC 2.3.1.8), encoded by WP_000086722.1 or EC2747800_RS12920 or WP_001733176.1. MetaNetX MNXR4501.
- ADP + Propanoyl phosphate <-> ATP + Propionate in the cytosol. Propionate kinase (EC 2.7.2.1), encoded by (EC2747800_RS12915 or WP_000095707.1 or EC2747800_RS17925) or EC2747800_RS17925 or EC2747800_RS17925. MetaNetX MNXR4375.
- ATP + Coenzyme A + Propionate -> ADP + hydrogenphosphate + Propanoyl-CoA in the cytosol. Acetate Coenzyme A Ligase (ADP-Forming) (EC 6.2.1.13), encoded by (WP_001613990.1 or EC2747800_RS02105) and (WP_001733572.1 or EC2747800_RS22390). MetaNetX MNXR95221.
- ATP + Coenzyme A + Propionate -> AMP + Propanoyl-CoA + Diphosphate in the cytosol. Acetyl Coenzyme A Synthase (Propionate) (EC 6.2.1.17), encoded by WP_001613990.1 or EC2747800_RS02105. MetaNetX MNXR95222.
- 3-hydroxypropionate + Nicotinamide adenine dinucleotide <-> proton + 3-oxopropanoate + Nicotinamide adenine dinucleotide - reduced in the cytosol. 3-Hydroxypropionate Dehydrogenase (EC 1.1.1.59), encoded by EC2747800_RS08840. MetaNetX MNXR161.
- Coenzyme A + 3-oxopropanoate + Nicotinamide adenine dinucleotide phosphate <-> proton + Malonyl-CoA + Nicotinamide adenine dinucleotide phosphate - reduced in the cytosol. 3-Oxopropanoate:NADP+ oxidoreductase (decarboxylating, CoA-acetylating), encoded by WP_000799956.1 or WP_001289162.1 or EC2747800_RS19465. MetaNetX MNXR8994.
- Acetoacetate + ATP + Coenzyme A -> Acetoacetyl-CoA + AMP + Diphosphate in the cytosol. Acetoacetyl Coenzyme A:Acetate Coa-Transferase (EC 6.2.1.16), encoded by unknown gene and (WP_001295492.1 or EC2747800_RS10365). Rhea 16120; KEGG R01357; MetaNetX MNXR95136.
- Succinyl-CoA <-> (R)-methylmalonyl-CoA(5-) in the cytosol. Methylmalonyl-CoA mutase (EC 5.4.99.2), encoded by EC2747800_RS16295 or WP_000073243.1. MetaNetX MNXR3604.

Genes: EC2747800_RS01510, EC2747800_RS08840, WP_001295492.1, EC2747800_RS10365, WP_001613990.1, EC2747800_RS02105, WP_001733572.1, EC2747800_RS22390, WP_001481726.1, EC2747800_RS23560, EC2747800_RS02100, WP_001391066.1, WP_000052173.1, EC2747800_RS02090, EC2747800_RS02095, WP_001732608.1, EC2747800_RS22070, EC2747800_RS16295, WP_000073243.1, WP_000799956.1, WP_001289162.1, EC2747800_RS19465, EC2747800_RS05055, EC2747800_RS21825, EC2747800_RS17920, EC2747800_RS12915, WP_000095707.1, EC2747800_RS17925, EC2747800_RS11550, WP_001355815.1, WP_000086722.1, EC2747800_RS12920, WP_001733176.1